AGORA2 Escherichia coli O113 H21 str CL 3: Heme synthesis
Organism: Escherichia coli O113 H21 str CL 3
9 reactions and 8 genes.

1. Ferrochelatase, Cytosol (FCLTc)
   Fe2+ + Protoporphyrin → 2 H+ + Protoheme  (cytosol)
   Genes: KEM_RS0106455
   MetaNetX MNXR70157

2. Heme O synthase (HEMEOS), EC 2.5.1.-
   Farnesyl diphosphate + H2O + Protoheme → Heme O + Diphosphate  (cytosol)
   Genes: KEM_RS0106220
   MetaNetX MNXR83103

3. glutamate-1-semialdehyde aminotransferase (G1SAT), EC 5.4.3.8
   L-Glutamate 1-semialdehyde ⇌ 5-Amino-4-oxopentanoate  (cytosol)
   Genes: KEM_RS0104420
   MetaNetX MNXR2422

4. Porphobilinogen Synthase (PPBNGS), EC 4.2.1.24
   2 5-Amino-4-oxopentanoate → 2 H2O + H+ + Porphobilinogen  (cytosol)
   Genes: KEM_RS0105930
   Rhea 24067; KEGG R00036; MetaNetX MNXR103095

5. Hydroxymethylbilane Synthase (HMBS), EC 2.5.1.61, 4.3.1.8
   H2O + 4 Porphobilinogen → Hydroxymethylbilane + 4 Ammonium  (cytosol)
   Genes: KEM_RS0109735
   Rhea 13188; KEGG R00084; MetaNetX MNXR100658

6. Uroporphyrinogen-Iii Synthase (UPP3S), EC 4.2.1.75
   Hydroxymethylbilane → H2O + Uroporphyrinogen III  (cytosol)
   Genes: KEM_RS0109740
   KEGG R03165; MetaNetX MNXR105139

7. Uroporphyrinogen Decarboxylase (Uroporphyrinogen Iii) (UPPDC1), EC 4.1.1.37
   4 H+ + Uroporphyrinogen III → 4 CO2 + Coproporphyrinogen III  (cytosol)
   Genes: KEM_RS0104135
   KEGG R03197; MetaNetX MNXR105140

8. Coproporphyrinogen Oxidase (O2 Required) (CPPPGO), EC 1.3.3.3
   Coproporphyrinogen III + 2 H+ + O2 → 2 CO2 + 2 H2O + Protoporphyrinogen IX  (cytosol)
   Genes: KEM_RS0102915
   Rhea 18260; KEGG R03220; MetaNetX MNXR96880

9. uroporphyrinogen decarboxylase (uroporphyrinogen I) (UPPDC2b), EC 4.1.1.37
   UroporphyrinogenI + 4 H+ → 4 CO2 + Coproporphyrinogen I  (cytosol)
   Genes: KEM_RS0104135
   MetaNetX MNXR5289